GCA_040096145.1 (dienerlab/2026_strain_course), a genome-scale metabolic model of an organism or community that the file does not name: subsystems with one or two reactions (part 3 of 4)

- NADP + Shikimate <-> H+ + NADPH + 3-Dehydroshikimate in the cytosol. Shikimate:NADP+ 3-oxidoreductase (EC 1.1.1.25), encoded by JBBMFH010000041_1_3.
- 5-Dehydroquinate -> H2O + 3-Dehydroshikimate in the cytosol. 3-Dehydroquinate hydro-lyase (EC 4.2.1.10), encoded by JBBMFH010000007_1_148.
Subsystem: quinate degradation II

- D-Malate <-> H2O + Maleate in the cytosol. (R)-Malate hydro-lyase (EC 4.2.1.31), encoded by JBBMFH010000011_1_67.
Subsystem: gentisate degradation II

- H2O + D-Xylonolactone -> H+ + D-Xylonate in the cytosol. D-Xylonolactone lactonohydrolase (EC 3.1.1.110), no gene assigned.
- D-Xylonate -> H2O + 2-Dehydro-3-deoxy-D-xylonate in the cytosol. D-Xylonate hydro-lyase (EC 4.2.1.82), encoded by JBBMFH010000010_1_4.
Subsystem: D-xylose degradation VI

- L-Arabinonate -> H2O + 2-Dehydro-3-deoxy-L-pentonate in the cytosol. L-Arabinonate hydro-lyase (EC 4.2.1.25), encoded by JBBMFH010000024_1_45.
Subsystem: L-arabinose degradation V

- H2O + NAD + alpha-Tolualdehyde <-> H+ + NADH + PACT in the cytosol. Phenylacetaldehyde:NAD+ oxidoreductase (EC 1.2.1.39), encoded by JBBMFH010000007_1_132 or JBBMFH010000012_1_32 or JBBMFH010000012_1_91 or JBBMFH010000016_1_84 or JBBMFH010000017_1_39 or JBBMFH010000024_1_24 or JBBMFH010000029_1_24 or JBBMFH010000029_1_8 or JBBMFH010000035_1_39 or JBBMFH010000042_1_10.
Subsystem: phenylethylamine degradation II

- H2O + NAD + alpha-Tolualdehyde <-> H+ + NADH + PACT in the cytosol. Phenylacetaldehyde:NAD+ oxidoreductase (EC 1.2.1.39), encoded by JBBMFH010000007_1_132 or JBBMFH010000012_1_32 or JBBMFH010000012_1_91 or JBBMFH010000016_1_84 or JBBMFH010000017_1_39 or JBBMFH010000024_1_24 or JBBMFH010000029_1_24 or JBBMFH010000029_1_8 or JBBMFH010000035_1_39 or JBBMFH010000042_1_10.
Subsystem: styrene degradation

- H2O + NAD + alpha-Tolualdehyde <-> H+ + NADH + PACT in the cytosol. Phenylacetaldehyde:NAD+ oxidoreductase (EC 1.2.1.39), encoded by JBBMFH010000007_1_132 or JBBMFH010000012_1_32 or JBBMFH010000012_1_91 or JBBMFH010000016_1_84 or JBBMFH010000017_1_39 or JBBMFH010000024_1_24 or JBBMFH010000029_1_24 or JBBMFH010000029_1_8 or JBBMFH010000035_1_39 or JBBMFH010000042_1_10.
Subsystem: phenylethanol degradation

- ATP + CoA + PACT -> PPi + 2 H+ + AMP + Phenylacetyl-CoA in the cytosol. Phenylacetate:CoA ligase (EC 6.2.1.30), encoded by JBBMFH010000047_1_15.
Subsystem: phenylacetate degradation II (anaerobic)

- H2O + NAD + 2-Hydroxymuconic semialdehyde <-> 2 H+ + NADH + 2-Hydroxymuconate in the cytosol. 2-Hydroxymuconate semialdehyde:NAD+ 6-oxidoreductase (EC 1.2.1.85), encoded by JBBMFH010000007_1_132 or JBBMFH010000012_1_32 or JBBMFH010000012_1_91 or JBBMFH010000016_1_84 or JBBMFH010000017_1_39 or JBBMFH010000024_1_24 or JBBMFH010000029_1_24 or JBBMFH010000029_1_8 or JBBMFH010000035_1_39 or JBBMFH010000042_1_10.
Subsystem: catechol degradation to 2-hydroxypentadienoate II

- H2O + NAD + 2-Hydroxymuconic semialdehyde <-> 2 H+ + NADH + 2-Hydroxymuconate in the cytosol. 2-Hydroxymuconate semialdehyde:NAD+ 6-oxidoreductase (EC 1.2.1.85), encoded by JBBMFH010000007_1_132 or JBBMFH010000012_1_32 or JBBMFH010000012_1_91 or JBBMFH010000016_1_84 or JBBMFH010000017_1_39 or JBBMFH010000024_1_24 or JBBMFH010000029_1_24 or JBBMFH010000029_1_8 or JBBMFH010000035_1_39 or JBBMFH010000042_1_10.
Subsystem: protocatechuate degradation III (para-cleavage pathway)

- H2O + NAD + 2-Hydroxymuconic semialdehyde <-> 2 H+ + NADH + 2-Hydroxymuconate in the cytosol. 2-Hydroxymuconate semialdehyde:NAD+ 6-oxidoreductase (EC 1.2.1.85), encoded by JBBMFH010000007_1_132 or JBBMFH010000012_1_32 or JBBMFH010000012_1_91 or JBBMFH010000016_1_84 or JBBMFH010000017_1_39 or JBBMFH010000024_1_24 or JBBMFH010000029_1_24 or JBBMFH010000029_1_8 or JBBMFH010000035_1_39 or JBBMFH010000042_1_10.
Subsystem: 4-amino-3-hydroxybenzoate degradation

- H2O + NAD + 2-Hydroxymuconic semialdehyde <-> 2 H+ + NADH + 2-Hydroxymuconate in the cytosol. 2-Hydroxymuconate semialdehyde:NAD+ 6-oxidoreductase (EC 1.2.1.85), encoded by JBBMFH010000007_1_132 or JBBMFH010000012_1_32 or JBBMFH010000012_1_91 or JBBMFH010000016_1_84 or JBBMFH010000017_1_39 or JBBMFH010000024_1_24 or JBBMFH010000029_1_24 or JBBMFH010000029_1_8 or JBBMFH010000035_1_39 or JBBMFH010000042_1_10.
Subsystem: 2,3-dihydroxybenzoate degradation

- H+ + NADPH + Hg2+ -> NADP + Hg in the cytosol. Hg:NADP+ oxidoreductase (EC 1.16.1.1), encoded by JBBMFH010000011_1_111 or JBBMFH010000014_1_14 or JBBMFH010000078_1_1.
Subsystem: phenylmercury acetate degradation

- H+ + FAD + Sorbitol -> FADH2 + L-Sorbose in the cytosol. D-Sorbitol:(acceptor) 1-oxidoreductase (EC 1.1.99.21), encoded by JBBMFH010000004_1_34 or JBBMFH010000011_1_120 or JBBMFH010000035_1_29.
Subsystem: L-ascorbate biosynthesis III

- H+ + FAD + Sorbitol -> FADH2 + L-Sorbose in the cytosol. D-Sorbitol:(acceptor) 1-oxidoreductase (EC 1.1.99.21), encoded by JBBMFH010000004_1_34 or JBBMFH010000011_1_120 or JBBMFH010000035_1_29.
Subsystem: 2-keto-L-gulonate biosynthesis

- H2O + L-Gulonolactone <-> H+ + Gulonate in the cytosol. L-Gulono-1,4-lactone lactonohydrolase (EC 3.1.1.17), no gene assigned.
Subsystem: D-galactose degradation II

- H2O + NAD + Salicylaldehyde <-> 2 H+ + NADH + SALC in the cytosol. salicylaldehyde:NAD+ oxidoreductase (EC 1.2.1.65), encoded by JBBMFH010000007_1_132 or JBBMFH010000012_1_32 or JBBMFH010000016_1_84 or JBBMFH010000017_1_39 or JBBMFH010000029_1_24 or JBBMFH010000029_1_8 or JBBMFH010000035_1_39 or JBBMFH010000042_1_10.
Subsystem: naphthalene degradation (aerobic)

- H2O + NAD + Salicylaldehyde <-> 2 H+ + NADH + SALC in the cytosol. salicylaldehyde:NAD+ oxidoreductase (EC 1.2.1.65), encoded by JBBMFH010000007_1_132 or JBBMFH010000012_1_32 or JBBMFH010000016_1_84 or JBBMFH010000017_1_39 or JBBMFH010000029_1_24 or JBBMFH010000029_1_8 or JBBMFH010000035_1_39 or JBBMFH010000042_1_10.
Subsystem: carbaryl degradation

- 5-Dehydroquinate -> H2O + 3-Dehydroshikimate in the cytosol. 3-Dehydroquinate hydro-lyase (EC 4.2.1.10), encoded by JBBMFH010000007_1_148.
Subsystem: gallate biosynthesis

- CO2 + ATP + 7-8-Diaminononanoate -> Phosphate + 3 H+ + ADP + Dethiobiotin in the cytosol. 7,8-Diaminononanoate:carbon-dioxide cyclo-ligase (EC 6.3.3.3), encoded by JBBMFH010000004_1_14 or JBBMFH010000005_1_166.
- 2 S-Adenosyl-L-methionine + Dethiobiotin + 2 Reducedferredoxin + S -> 2 L-Methionine + BIOT + 2 5'-Deoxyadenosine + 2 Oxidizedferredoxin in the cytosol. Dethiobiotin:sulfur sulfurtransferase (EC 2.8.1.6), encoded by JBBMFH010000005_1_163.
Subsystem: biotin biosynthesis from 8-amino-7-oxononanoate II

- CO2 + ATP + 7-8-Diaminononanoate -> Phosphate + 3 H+ + ADP + Dethiobiotin in the cytosol. 7,8-Diaminononanoate:carbon-dioxide cyclo-ligase (EC 6.3.3.3), encoded by JBBMFH010000004_1_14 or JBBMFH010000005_1_166.
- 2 S-Adenosyl-L-methionine + Dethiobiotin + 2 Reducedferredoxin + S -> 2 L-Methionine + BIOT + 2 5'-Deoxyadenosine + 2 Oxidizedferredoxin in the cytosol. Dethiobiotin:sulfur sulfurtransferase (EC 2.8.1.6), encoded by JBBMFH010000005_1_163.
Subsystem: biotin biosynthesis from 8-amino-7-oxononanoate III

- ATP + CoA + Pimelate -> PPi + H+ + AMP + Pimeloyl-CoA in the cytosol. 6-Carboxyhyxanoate:CoA ligase (AMP-forming) (EC 6.2.1.14), encoded by JBBMFH010000015_1_5.
- H+ + L-Alanine + Pimeloyl-CoA -> CO2 + CoA + 8-Amino-7-oxononanoate in the cytosol. 6-Carboxyhexanoyl-CoA:L-alanine C-carboxyhexanoyltransferase (decarboxylating) (EC 2.3.1.47), encoded by JBBMFH010000005_1_164 or JBBMFH010000018_1_89.
Subsystem: 8-amino-7-oxononanoate biosynthesis III

- H+ + L-Alanine + Pimeloyl-CoA -> CO2 + CoA + 8-Amino-7-oxononanoate in the cytosol. 6-Carboxyhexanoyl-CoA:L-alanine C-carboxyhexanoyltransferase (decarboxylating) (EC 2.3.1.47), encoded by JBBMFH010000005_1_164 or JBBMFH010000018_1_89.
Subsystem: 8-amino-7-oxononanoate biosynthesis II

- L-Glutamate5-semialdehyde -> H2O + H+ + 1-Pyrroline-5-carboxylate in the cytosol. L-glutamate 5-semialdehyde dehydratase (spontaneous), no gene assigned.
- H2O + 2-amino-2-deoxyisochorismic acid -> H+ + Pyruvate + trans-2,3-dihydro-3-hydroxyanthranilic acid in the cytosol. phenazine-1-carboxylic acid synthesis, step 2 (EC 1.1.1.399), encoded by JBBMFH010000005_1_12 or JBBMFH010000014_1_115 or JBBMFH010000016_1_102.
Subsystem: indolmycin biosynthesis

- ATP + Toxopyrimidine -> H+ + ADP + 4-Amino-5-phosphomethyl-2-methylpyrimidine in the cytosol. ATP:4-amino-5-hydroxymethyl-2-methylpyrimidine 5-phosphotransferase (EC 2.7.1.49), encoded by JBBMFH010000001_1_200 or JBBMFH010000025_1_27.
- H+ + ATP + 4-Amino-5-phosphomethyl-2-methylpyrimidine <-> ADP + 4-Amino-2-methyl-5-diphosphomethylpyrimidine in the cytosol. ATP:4-amino-2-methyl-5-phosphomethylpyrimidine phosphotransferase (EC 2.7.4.7), encoded by JBBMFH010000001_1_200.
Subsystem: hydroxymethylpyrimidine salvage

- H2O + 2-Oxepanone -> H+ + 6-Hydroxyhexanoate in the cytosol. epsilon-Caprolactone lactonohydrolase (EC 3.1.1.17), no gene assigned.
- H2O + NADP + 6-Oxohexanoate <-> 2 H+ + NADPH + Adipate in the cytosol. 6-Oxohexanoate:NADP oxidoreductase (EC 1.2.1.4), encoded by JBBMFH010000007_1_132 or JBBMFH010000012_1_32 or JBBMFH010000012_1_91 or JBBMFH010000016_1_84 or JBBMFH010000017_1_39 or JBBMFH010000024_1_24 or JBBMFH010000029_1_24 or JBBMFH010000029_1_8 or JBBMFH010000035_1_39 or JBBMFH010000042_1_10.
Subsystem: cyclohexanol degradation

- H2O + NAD + 2-Aminomuconate semialdehyde <-> 3 H+ + NADH + o-Aminomuconate in the cytosol. 2-Aminomuconate semialdehyde:NAD+ 6-oxidoreductase (EC 1.2.1.32), encoded by JBBMFH010000007_1_132 or JBBMFH010000012_1_32 or JBBMFH010000016_1_84 or JBBMFH010000017_1_39 or JBBMFH010000024_1_24 or JBBMFH010000029_1_24 or JBBMFH010000035_1_39 or JBBMFH010000042_1_10.
- H2O + NAD + 2-Hydroxy-5-methyl-cis,cis-muconic semialdehyde <-> 2 H+ + NADH + 2-Hydroxy-5-methyl-cis,cis-muconate in the cytosol. 2-hydroxy-5-methyl-cis,cis-muconic semialdehyde:NAD+ 6-oxidoreductase (EC 1.2.1.32), encoded by JBBMFH010000007_1_132 or JBBMFH010000012_1_32 or JBBMFH010000016_1_84 or JBBMFH010000017_1_39 or JBBMFH010000024_1_24 or JBBMFH010000029_1_24 or JBBMFH010000035_1_39 or JBBMFH010000042_1_10.
Subsystem: 4-chloronitrobenzene degradation

- H2O + NAD + 2-Aminomuconate semialdehyde <-> 3 H+ + NADH + o-Aminomuconate in the cytosol. 2-Aminomuconate semialdehyde:NAD+ 6-oxidoreductase (EC 1.2.1.32), encoded by JBBMFH010000007_1_132 or JBBMFH010000012_1_32 or JBBMFH010000016_1_84 or JBBMFH010000017_1_39 or JBBMFH010000024_1_24 or JBBMFH010000029_1_24 or JBBMFH010000035_1_39 or JBBMFH010000042_1_10.
- H2O + NAD + 2-Hydroxy-5-methyl-cis,cis-muconic semialdehyde <-> 2 H+ + NADH + 2-Hydroxy-5-methyl-cis,cis-muconate in the cytosol. 2-hydroxy-5-methyl-cis,cis-muconic semialdehyde:NAD+ 6-oxidoreductase (EC 1.2.1.32), encoded by JBBMFH010000007_1_132 or JBBMFH010000012_1_32 or JBBMFH010000016_1_84 or JBBMFH010000017_1_39 or JBBMFH010000024_1_24 or JBBMFH010000029_1_24 or JBBMFH010000035_1_39 or JBBMFH010000042_1_10.
Subsystem: 2-amino-3-carboxymuconate semialdehyde degradation to 2-hydroxypentadienoate

- H2O + NAD + 2-Aminomuconate semialdehyde <-> 3 H+ + NADH + o-Aminomuconate in the cytosol. 2-Aminomuconate semialdehyde:NAD+ 6-oxidoreductase (EC 1.2.1.32), encoded by JBBMFH010000007_1_132 or JBBMFH010000012_1_32 or JBBMFH010000016_1_84 or JBBMFH010000017_1_39 or JBBMFH010000024_1_24 or JBBMFH010000029_1_24 or JBBMFH010000035_1_39 or JBBMFH010000042_1_10.
- H2O + NAD + 2-Hydroxy-5-methyl-cis,cis-muconic semialdehyde <-> 2 H+ + NADH + 2-Hydroxy-5-methyl-cis,cis-muconate in the cytosol. 2-hydroxy-5-methyl-cis,cis-muconic semialdehyde:NAD+ 6-oxidoreductase (EC 1.2.1.32), encoded by JBBMFH010000007_1_132 or JBBMFH010000012_1_32 or JBBMFH010000016_1_84 or JBBMFH010000017_1_39 or JBBMFH010000024_1_24 or JBBMFH010000029_1_24 or JBBMFH010000035_1_39 or JBBMFH010000042_1_10.
Subsystem: 2-aminophenol degradation

- CMP-KDO + Lipid IV(A) -> H+ + CMP + KDO-lipid IV(A) in the cytosol. CMP-3-deoxy-D-manno-oct-2-ulosonate:lipid IVA 3-deoxy-D-manno-oct-2-ulosonate transferase (EC 2.4.99.12), encoded by JBBMFH010000018_1_101.
- CMP-KDO + KDO-lipid IV(A) -> H+ + CMP + kdo2-lipid iva in the cytosol. CMP-3-deoxy-D-manno-oct-2-ulosonate:(KDO)-lipid IVA 3-deoxy-D-manno-oct-2-ulosonate transferase (EC 2.4.99.13), encoded by JBBMFH010000018_1_101.
Subsystem: Kdo transfer to lipid IVA I

- CMP-KDO + Lipid IV(A) -> H+ + CMP + KDO-lipid IV(A) in the cytosol. CMP-3-deoxy-D-manno-oct-2-ulosonate:lipid IVA 3-deoxy-D-manno-oct-2-ulosonate transferase (EC 2.4.99.12), encoded by JBBMFH010000018_1_101.
Subsystem: Kdo transfer to lipid IVA II

- CMP-KDO + Lipid IV(A) -> H+ + CMP + KDO-lipid IV(A) in the cytosol. CMP-3-deoxy-D-manno-oct-2-ulosonate:lipid IVA 3-deoxy-D-manno-oct-2-ulosonate transferase (EC 2.4.99.12), encoded by JBBMFH010000018_1_101.
- CMP-KDO + KDO-lipid IV(A) -> H+ + CMP + kdo2-lipid iva in the cytosol. CMP-3-deoxy-D-manno-oct-2-ulosonate:(KDO)-lipid IVA 3-deoxy-D-manno-oct-2-ulosonate transferase (EC 2.4.99.13), encoded by JBBMFH010000018_1_101.
Subsystem: Kdo transfer to lipid IVA (P. putida)

- CMP-KDO + Lipid IV(A) -> H+ + CMP + KDO-lipid IV(A) in the cytosol. CMP-3-deoxy-D-manno-oct-2-ulosonate:lipid IVA 3-deoxy-D-manno-oct-2-ulosonate transferase (EC 2.4.99.12), encoded by JBBMFH010000018_1_101.
- CMP-KDO + KDO-lipid IV(A) -> H+ + CMP + kdo2-lipid iva in the cytosol. CMP-3-deoxy-D-manno-oct-2-ulosonate:(KDO)-lipid IVA 3-deoxy-D-manno-oct-2-ulosonate transferase (EC 2.4.99.13), encoded by JBBMFH010000018_1_101.
Subsystem: Kdo transfer to lipid IVA (P. gingivalis)

- CMP-KDO + Lipid IV(A) -> H+ + CMP + KDO-lipid IV(A) in the cytosol. CMP-3-deoxy-D-manno-oct-2-ulosonate:lipid IVA 3-deoxy-D-manno-oct-2-ulosonate transferase (EC 2.4.99.12), encoded by JBBMFH010000018_1_101.
- CMP-KDO + KDO-lipid IV(A) -> H+ + CMP + kdo2-lipid iva in the cytosol. CMP-3-deoxy-D-manno-oct-2-ulosonate:(KDO)-lipid IVA 3-deoxy-D-manno-oct-2-ulosonate transferase (EC 2.4.99.13), encoded by JBBMFH010000018_1_101.
Subsystem: Kdo transfer to lipid IVA (generic)

- CMP-KDO + Lipid IV(A) -> H+ + CMP + KDO-lipid IV(A) in the cytosol. CMP-3-deoxy-D-manno-oct-2-ulosonate:lipid IVA 3-deoxy-D-manno-oct-2-ulosonate transferase (EC 2.4.99.12), encoded by JBBMFH010000018_1_101.
Subsystem: Kdo transfer to lipid IVA (Vibrio cholerae serogroup O1 El Tor)

- CMP-KDO + Lipid IV(A) -> H+ + CMP + KDO-lipid IV(A) in the cytosol. CMP-3-deoxy-D-manno-oct-2-ulosonate:lipid IVA 3-deoxy-D-manno-oct-2-ulosonate transferase (EC 2.4.99.12), encoded by JBBMFH010000018_1_101.
- CMP-KDO + KDO-lipid IV(A) -> H+ + CMP + kdo2-lipid iva in the cytosol. CMP-3-deoxy-D-manno-oct-2-ulosonate:(KDO)-lipid IVA 3-deoxy-D-manno-oct-2-ulosonate transferase (EC 2.4.99.13), encoded by JBBMFH010000018_1_101.
Subsystem: Kdo transfer to lipid IVA (Brucella)

- CMP-KDO + Lipid IV(A) -> H+ + CMP + KDO-lipid IV(A) in the cytosol. CMP-3-deoxy-D-manno-oct-2-ulosonate:lipid IVA 3-deoxy-D-manno-oct-2-ulosonate transferase (EC 2.4.99.12), encoded by JBBMFH010000018_1_101.
- CMP-KDO + KDO-lipid IV(A) -> H+ + CMP + kdo2-lipid iva in the cytosol. CMP-3-deoxy-D-manno-oct-2-ulosonate:(KDO)-lipid IVA 3-deoxy-D-manno-oct-2-ulosonate transferase (EC 2.4.99.13), encoded by JBBMFH010000018_1_101.
Subsystem: Kdo transfer to lipid IVA (H. pylori)

- H2O + 3-Ketolactose -> beta-D-Glucose + 3-Keto-beta-D-galactose in the cytosol. 3-Ketolactose galactohydrolase (EC 3.2.1.23), encoded by JBBMFH010000003_1_113 or JBBMFH010000003_1_12 or JBBMFH010000006_1_69 or JBBMFH010000008_1_82 or JBBMFH010000015_1_99 or JBBMFH010000016_1_117 or JBBMFH010000048_1_2.
Subsystem: lactose degradation II

- 2 H+ + NADH + 4-Hydroxy-L-glutamate <-> H2O + NAD + L-4-Hydroxyglutamatesemialdehyde in the cytosol. L-erythro-4-Hydroxyglutamate:NAD+ oxidoreductase (EC 1.2.1.88), encoded by JBBMFH010000002_1_89 or JBBMFH010000007_1_132 or JBBMFH010000012_1_32 or JBBMFH010000012_1_91 or JBBMFH010000016_1_84 or JBBMFH010000024_1_24 or JBBMFH010000029_1_24 or JBBMFH010000042_1_10.
- L-Proline + Ubiquinone-8 -> H+ + 1-Pyrroline-5-carboxylate + Ubiquinol-8 in the cytosol. proline oxidase (EC 1.5.5.2), encoded by JBBMFH010000002_1_89 or JBBMFH010000032_1_14.
Subsystem: (5R)-carbapenem carboxylate biosynthesis

- H2O + NADP + 6-Oxohexanoate <-> 2 H+ + NADPH + Adipate in the cytosol. 6-Oxohexanoate:NADP oxidoreductase (EC 1.2.1.4), encoded by JBBMFH010000007_1_132 or JBBMFH010000012_1_32 or JBBMFH010000012_1_91 or JBBMFH010000016_1_84 or JBBMFH010000017_1_39 or JBBMFH010000024_1_24 or JBBMFH010000029_1_24 or JBBMFH010000029_1_8 or JBBMFH010000035_1_39 or JBBMFH010000042_1_10.
Subsystem: nylon-6 oligomer degradation

- H+ + O2 + NADH + p-Cumate -> NAD + cis-2,3-Dihydroxy-2,3-dihydro-p-cumate in the cytosol. rxn03561 (EC 1.14.12.25), encoded by JBBMFH010000016_1_78.
Subsystem: p-cumate degradation to 2-hydroxypentadienoate

- NAD + 4-Sulfobenzyl alcohol <-> H+ + NADH + 4-Sulfobenzaldehyde in the cytosol. 4-(hydroxymethyl)benzenesulfonate:NAD+ oxidoreductase (EC 1.1.1.257), encoded by JBBMFH010000007_1_132 or JBBMFH010000012_1_32 or JBBMFH010000016_1_84 or JBBMFH010000017_1_39 or JBBMFH010000035_1_39 or JBBMFH010000042_1_10.
- H2O + NAD + 4-Sulfobenzaldehyde <-> 2 H+ + NADH + 4-Sulfobenzoate in the cytosol. 4-formylbenzenesulfonate:NAD+ oxidoreductase (EC 1.2.1.62), encoded by JBBMFH010000007_1_132 or JBBMFH010000012_1_32 or JBBMFH010000016_1_84 or JBBMFH010000017_1_39 or JBBMFH010000035_1_39 or JBBMFH010000042_1_10.
Subsystem: 4-toluenesulfonate degradation I

- H2O + Chloroacetic acid <-> H+ + Glycolate + Cl- in the cytosol. Chloroacetic acid halidohydrolase (EC 3.8.1.2), no gene assigned.
Subsystem: fluoroacetate degradation

- H2O + Chloroacetic acid <-> H+ + Glycolate + Cl- in the cytosol. Chloroacetic acid halidohydrolase (EC 3.8.1.2), no gene assigned.
- H2O + (S)-2-Haloacid <-> 2 H+ + Halide + (R)-2-Hydroxyacid in the cytosol. (S)-2-haloacid halidohydrolase (EC 3.8.1.2), no gene assigned.
Subsystem: 2-chloroacrylate degradation I

- H2O + Chloroacetic acid <-> H+ + Glycolate + Cl- in the cytosol. Chloroacetic acid halidohydrolase (EC 3.8.1.2), no gene assigned.
Subsystem: butachlor degradation

- Pyruvate + Propanal <-> 4-Hydroxy-2-oxohexanoate in the cytosol. 4-hydroxy-2-oxopentanoate aldolase(p-xylene) (EC 4.1.3.39), encoded by JBBMFH010000007_1_22 or JBBMFH010000029_1_20.
Subsystem: toluene degradation II (aerobic) (via 4-methylcatechol)

- NAD + Formaldehyde + Mycothiol <-> H+ + NADH + S-Formylmycothiol in the cytosol. formaldehyde:NAD+ oxidoreductase (mycothiol-formylating) (EC 1.1.1.306), encoded by JBBMFH010000007_1_106.
- NAD + (1S,2R,3R,4S,5S,6R)-2,3,4,5,6-pentahydroxycyclohexyl 2-{[N-acetyl-S-(hydroxymethyl)-L-cysteinyl]amino}-2-deoxy-alpha-D-glucopyranoside <-> H+ + NADH + S-Formylmycothiol in the cytosol. S-(hydroxymethyl)mycothiol:NAD+ oxidoreductase (EC 1.1.1.306), encoded by JBBMFH010000007_1_106.
Subsystem: formaldehyde oxidation V (bacillithiol-dependent)

- NAD + Formaldehyde + Mycothiol <-> H+ + NADH + S-Formylmycothiol in the cytosol. formaldehyde:NAD+ oxidoreductase (mycothiol-formylating) (EC 1.1.1.306), encoded by JBBMFH010000007_1_106.
- NAD + (1S,2R,3R,4S,5S,6R)-2,3,4,5,6-pentahydroxycyclohexyl 2-{[N-acetyl-S-(hydroxymethyl)-L-cysteinyl]amino}-2-deoxy-alpha-D-glucopyranoside <-> H+ + NADH + S-Formylmycothiol in the cytosol. S-(hydroxymethyl)mycothiol:NAD+ oxidoreductase (EC 1.1.1.306), encoded by JBBMFH010000007_1_106.
Subsystem: formaldehyde oxidation III (mycothiol-dependent)

- O2 + 2-Oxoglutarate + Taurine -> CO2 + Succinate + Sulfite + Aminoacetaldehyde in the cytosol. Taurine, 2-oxoglutarate:O2 oxidoreductase (sulfite-forming) (EC 1.14.11.17), encoded by JBBMFH010000032_1_32.
Subsystem: taurine degradation IV

- Methylmalonyl-CoA -> CO2 + Propionyl-CoA in the cytosol. Methylmalonyl-CoA carboxy-lyase (EC 4.1.1.9), encoded by JBBMFH010000002_1_161 or JBBMFH010000013_1_19 or JBBMFH010000031_1_34.
- H+ + L-methylmalonyl-CoA -> CO2 + Propionyl-CoA in the cytosol. methylmalonyl-CoA carboxy-lyase (EC 4.1.1.9), encoded by JBBMFH010000002_1_161 or JBBMFH010000013_1_19 or JBBMFH010000031_1_34.
Subsystem: conversion of succinate to propanoate

- L-Arginine + Glyceraldehyde3-phosphate -> Phosphate + H+ + L-N2-(2-Carboxyethyl)arginine in the cytosol. rxn03762 (EC 2.5.1.66), encoded by JBBMFH010000042_1_15.
Subsystem: clavulanate biosynthesis

- ADC -> H+ + Pyruvate + ABEE in the cytosol. 4-amino-4-deoxychorismate pyruvate-lyase (EC 4.1.3.38), encoded by JBBMFH010000002_1_162 or JBBMFH010000002_1_163 or JBBMFH010000006_1_55.
Subsystem: 4-aminobenzoate biosynthesis II

- CoA + 3-Ketopimelyl-CoA <-> Acetyl-CoA + Glutaryl-CoA in the cytosol. dicarboxylate 3oxoacyl-coa thiolase (c7:0) (EC 2.3.1.-), encoded by JBBMFH010000024_1_6 or JBBMFH010000034_1_6 or JBBMFH010000047_1_14.
Subsystem: benzoyl-CoA degradation II (anaerobic)

- Fumarate + Toluol -> Benzylsuccinate in the cytosol. Benzylsuccinate fumarate-lyase (EC 4.1.99.11), encoded by JBBMFH010000009_1_98.
Subsystem: toluene degradation to benzoyl-CoA (anaerobic)

- NAD + Sorbitol 6-phosphate <-> H+ + NADH + D-fructose-6-phosphate in the cytosol. D-sorbitol-6-phosphate:NAD 2-oxidoreductase (EC 1.1.1.140), encoded by JBBMFH010000003_1_125.
- NAD + D-mannitol-1-phosphate <-> H+ + NADH + 6-O-phosphonato-beta-D-fructofuranose in the cytosol. D-Mannitol-1-phosphate:NAD+ 5-oxidoreductase (EC 1.1.1.17), encoded by JBBMFH010000003_1_125 or JBBMFH010000016_1_90 or JBBMFH010000024_1_30.
Subsystem: D-sorbitol degradation II

- Sedoheptulose7-phosphate <-> D-Glycero-D-manno-heptose7-phosphate in the cytosol. D-glycero-beta-D-manno-heptose-7-phosphate aldose-ketose-isomerase (EC 5.3.1.28), encoded by JBBMFH010000007_1_40 or JBBMFH010000022_1_103.
Subsystem: GDP-D-glycero-alpha-D-manno-heptose biosynthesis

- 2 H+ + NADH + FMN -> NAD + FMNH2 in the cytosol. FMNH2:NAD+ oxidoreductase (EC 1.5.1.39), encoded by JBBMFH010000002_1_39 or JBBMFH010000009_1_65 or JBBMFH010000018_1_24.
Subsystem: dibenzothiophene desulfurization

- H2O + 2-(alpha-D-Mannosyl)-3-phosphoglycerate -> Phosphate + H+ + alpha-Mannosylglycerate in the cytosol. alpha-D-mannosyl-3-phosphoglycerate phosphohydrolase (EC 3.1.3.70), encoded by JBBMFH010000001_1_53.
Subsystem: mannosylglycerate biosynthesis I

- L-Glutamate + L-Aspartate4-semialdehyde <-> 2-Oxoglutarate + L-2,4-Diaminobutyrate in the cytosol. L-2,4-diaminobutyrate:2-oxoglutarate 4-aminotransferase (EC 2.6.1.76), encoded by JBBMFH010000001_1_206 or JBBMFH010000014_1_86 or JBBMFH010000028_1_36.
Subsystem: pyoverdine I biosynthesis

- L-Glutamate + L-Aspartate4-semialdehyde <-> 2-Oxoglutarate + L-2,4-Diaminobutyrate in the cytosol. L-2,4-diaminobutyrate:2-oxoglutarate 4-aminotransferase (EC 2.6.1.76), encoded by JBBMFH010000001_1_206 or JBBMFH010000014_1_86 or JBBMFH010000028_1_36.
- H+ + L-2,4-Diaminobutyrate -> CO2 + 1,3-Propanediamine in the cytosol. L-2,4-diaminobutanoate carboxy-lyase (EC 4.1.1.86), encoded by JBBMFH010000001_1_207.
Subsystem: rhizobactin 1021 biosynthesis

- L-Glutamate + L-Aspartate4-semialdehyde <-> 2-Oxoglutarate + L-2,4-Diaminobutyrate in the cytosol. L-2,4-diaminobutyrate:2-oxoglutarate 4-aminotransferase (EC 2.6.1.76), encoded by JBBMFH010000001_1_206 or JBBMFH010000014_1_86 or JBBMFH010000028_1_36.
Subsystem: ectoine degradation

- L-Glutamate + L-Aspartate4-semialdehyde <-> 2-Oxoglutarate + L-2,4-Diaminobutyrate in the cytosol. L-2,4-diaminobutyrate:2-oxoglutarate 4-aminotransferase (EC 2.6.1.76), encoded by JBBMFH010000001_1_206 or JBBMFH010000014_1_86 or JBBMFH010000028_1_36.
- H+ + L-2,4-Diaminobutyrate -> CO2 + 1,3-Propanediamine in the cytosol. L-2,4-diaminobutanoate carboxy-lyase (EC 4.1.1.86), encoded by JBBMFH010000001_1_207.
Subsystem: baumannoferrin biosynthesis

- H2O + NAD + Sulfoacetaldehyde <-> 2 H+ + NADH + Sulfoacetate in the cytosol. sulfoacetaldehyde:NAD+ oxidoreductase (EC 1.2.1.73), encoded by JBBMFH010000007_1_132 or JBBMFH010000012_1_32 or JBBMFH010000012_1_91 or JBBMFH010000016_1_84 or JBBMFH010000029_1_24 or JBBMFH010000029_1_8 or JBBMFH010000042_1_10.
Subsystem: sulfoacetaldehyde degradation II

- S-Adenosyl-L-methionine + gamma-Tocopherol -> H+ + S-Adenosyl-homocysteine + Vitamin E in the cytosol. S-adenosyl-L-methionine:gamma-tocopherol 5-O-methyltransferase (EC 2.1.1.95), encoded by JBBMFH010000012_1_12.
- S-Adenosyl-L-methionine + delta-Tocopherol -> H+ + S-Adenosyl-homocysteine + beta-Tocopherol in the cytosol. S-adenosyl-L-methionine:delta-tocopherol 5-O-methyltransferase (EC 2.1.1.95), encoded by JBBMFH010000012_1_12.
Subsystem: vitamin E biosynthesis (tocopherols)

- 2 H+ + Carbamate <-> CO2 + NH3 in the cytosol. carbamate hydro-lyase (EC 3.5.1.110), encoded by JBBMFH010000002_1_85.
Subsystem: cyanuric acid degradation II

- 2 H+ + Carbamate <-> CO2 + NH3 in the cytosol. carbamate hydro-lyase (EC 3.5.1.110), encoded by JBBMFH010000002_1_85.
Subsystem: cyanuric acid degradation I

- 2 H+ + Carbamate <-> CO2 + NH3 in the cytosol. carbamate hydro-lyase (EC 3.5.1.110), encoded by JBBMFH010000002_1_85.
- H+ + NADPH + 3-Oxopropanoate -> NADP + Hydracrylic acid in the cytosol. 3-hydroxypropionate:NADP+ oxidoreductase (EC 1.1.1.298), encoded by JBBMFH010000002_1_82 or JBBMFH010000035_1_16.
Subsystem: uracil degradation III

- 3 O2 + 6-(2-Amino-2-carboxyethyl)-7,8-dioxo-7,8-dihydroquinoline-2,4- dicarboxylate -> 2 H2O + H+ + 2 H2O2 + Pyrroloquinoline-quinone in the cytosol. 6-(2-Amino-2-carboxyethyl)-7,8-dioxo-7,8-dihydroquinoline-2,4- (EC 1.3.3.11), encoded by JBBMFH010000004_1_30.
- 3 O2 + 6-(2-Amino-2-carboxyethyl)-7,8-dioxo-1,2,3,4,7,8-hexahydroquinoline- 2,4-dicarboxylate -> 2 H2O + H+ + 2 H2O2 + Pyrroloquinoline-quinone in the cytosol. 6-(2-Amino-2-carboxyethyl)-7,8-dioxo-7,8-dihydroquinoline-2,4-dicarboxylate:oxygen oxidoreductase (cyclizing) (EC 1.3.3.11), encoded by JBBMFH010000004_1_30.
Subsystem: pyrroloquinoline quinone biosynthesis

- O2 + 1,2-dihydroxy-3-keto-5-methylthiopentene -> H+ + Formate + CO + 3-Methylthiopropionate in the cytosol. 1,2-dihydroxy-5-(methylthio)pent-1-en-3-one:oxygen oxidoreductase (formate- and CO-forming) (EC 1.13.11.53), encoded by JBBMFH010000005_1_33.
Subsystem: 3-methylthiopropanoate biosynthesis

- H2O + NADP + gamma-glutamyl-gamma-butyraldehyde -> 2 H+ + NADPH + gamma-Glutamyl-GABA in the cytosol. gamma-glutamyl-gamma aminobutyric acid dehydrogenase (EC 1.2.1.99), encoded by JBBMFH010000007_1_132 or JBBMFH010000012_1_32 or JBBMFH010000012_1_91 or JBBMFH010000016_1_84 or JBBMFH010000017_1_39 or JBBMFH010000024_1_24 or JBBMFH010000029_1_24 or JBBMFH010000029_1_8 or JBBMFH010000035_1_39 or JBBMFH010000042_1_10.
Subsystem: putrescine degradation II

- Acetyl-CoA + carboxybiotin -> Malonyl-CoA + BIOT in the cytosol. Acetyl-CoA carbon-dioxide ligase (EC 2.1.3.15), encoded by JBBMFH010000001_1_360 and JBBMFH010000023_1_57.
- Acetyl-CoA + Carboxybiotin-carboxyl-carrier protein -> Malonyl-CoA + Holo-[carboxylase] in the cytosol. Acetyl-CoA:carbon-dioxide ligase (ADP-forming) (EC 2.1.3.15), encoded by JBBMFH010000001_1_360 and JBBMFH010000023_1_57.
Subsystem: candicidin biosynthesis

- Malonyl-CoA + ACP -> CoA + Malonyl-acyl-carrierprotein- in the cytosol. Malonyl-CoA:[acyl-carrier-protein] S-malonyltransferase (EC 2.3.1.39), encoded by JBBMFH010000002_1_158 or JBBMFH010000013_1_19.
Subsystem: bryostatin biosynthesis

- Malonyl-CoA + ACP -> CoA + Malonyl-acyl-carrierprotein- in the cytosol. Malonyl-CoA:[acyl-carrier-protein] S-malonyltransferase (EC 2.3.1.39), encoded by JBBMFH010000002_1_158 or JBBMFH010000013_1_19.
Subsystem: pederin biosynthesis

- Malonyl-CoA + ACP -> CoA + Malonyl-acyl-carrierprotein- in the cytosol. Malonyl-CoA:[acyl-carrier-protein] S-malonyltransferase (EC 2.3.1.39), encoded by JBBMFH010000002_1_158 or JBBMFH010000013_1_19.
Subsystem: PWY-8438

- Arsenite [cytosol] <-> Arsenite [extracellular space]. arsenite transporter via uniport, encoded by JBBMFH010000001_1_331 or JBBMFH010000009_1_75 or JBBMFH010000012_1_116.
Subsystem: arsenate detoxification III

- 2 H+ + 2-Oxoglutarate + L-Glutamine + 2 Reducedferredoxin -> 2 L-Glutamate + 2 Oxidizedferredoxin in the cytosol. L-Glutamate:ferredoxin oxidoreductase (transaminating) (EC 1.4.7.1), encoded by JBBMFH010000007_1_110.
Subsystem: L-glutamate biosynthesis V

- H2O + Acyl-CoA -> 2 H+ + CoA + Carboxylic acid in the cytosol. Acyl-CoA hydrolase (EC 3.1.2.20), encoded by JBBMFH010000006_1_108 or JBBMFH010000006_1_61 or JBBMFH010000018_1_46.
Subsystem: acyl-CoA hydrolysis

- H+ + NADP + 2 Reducedferredoxin -> NADPH + 2 Oxidizedferredoxin in the cytosol. Ferredoxin:NADP+ oxidoreductase (EC 1.18.1.2), encoded by JBBMFH010000019_1_33.
Subsystem: photosynthesis light reactions

- H+ + NADP + 2 Reducedferredoxin -> NADPH + 2 Oxidizedferredoxin in the cytosol. Ferredoxin:NADP+ oxidoreductase (EC 1.18.1.2), encoded by JBBMFH010000019_1_33.
- 8 H+ [cytosol] + O2 [cytosol] + 4 Cytochrome c2+ [cytosol] -> 2 H2O [cytosol] + 4 Cytochrome c3+ [cytosol] + 4 H+ [extracellular space]. cytochrome c oxidase Complex IV (EC 7.1.1.9), encoded by JBBMFH010000006_1_39 and JBBMFH010000006_1_40.
Subsystem: NADPH to cytochrome c oxidase via plastocyanin

- H+ + CO2 + Acetyl-CoA + 2 Reducedferredoxin <-> Pyruvate + CoA + 2 Oxidizedferredoxin in the cytosol. pyruvate ferredoxin oxidoreductase (EC 1.2.7.1), no gene assigned.
Subsystem: PWY-8275

- H+ + CO2 + Acetyl-CoA + 2 Reducedferredoxin <-> Pyruvate + CoA + 2 Oxidizedferredoxin in the cytosol. pyruvate ferredoxin oxidoreductase (EC 1.2.7.1), no gene assigned.
Subsystem: PYR-ACCOA-FROX

- H2O + ACP -> H+ + Phosphopantetheine + apo-ACP in the cytosol. [Acyl-carrier-protein] 4'-pantetheine-phosphohydrolase (EC 3.1.4.14), encoded by JBBMFH010000006_1_5.
- CoA + apo-ACP <-> H+ + Adenosine 3-5-bisphosphate + ACP in the cytosol. CoA:apo-[acyl-carrier-protein] pantetheinephosphotransferase (EC 2.7.8.7), encoded by JBBMFH010000015_1_24.
Subsystem: acyl carrier protein metabolism

- CoA + apo-ACP <-> H+ + Adenosine 3-5-bisphosphate + ACP in the cytosol. CoA:apo-[acyl-carrier-protein] pantetheinephosphotransferase (EC 2.7.8.7), encoded by JBBMFH010000015_1_24.
Subsystem: acyl carrier protein activation

- CoA + apo-ACP <-> H+ + Adenosine 3-5-bisphosphate + ACP in the cytosol. CoA:apo-[acyl-carrier-protein] pantetheinephosphotransferase (EC 2.7.8.7), encoded by JBBMFH010000015_1_24.
Subsystem: petrobactin biosynthesis

- NADP + (R)-3-Hydroxyacyl-CoA <-> H+ + NADPH + 3-Oxoacyl-CoA in the cytosol. (3R)-3-Hydroxyacyl-CoA:NADP+ oxidoreductase (EC 1.1.1.36), encoded by JBBMFH010000001_1_377 or JBBMFH010000024_1_5.
Subsystem: very long chain fatty acid biosynthesis I

- H+ + NAD + 2 Reduced rubredoxin <-> NADH + 2 Oxidized rubredoxin in the cytosol. Rubredoxin:NAD+ oxidoreductase (EC 1.18.1.1), encoded by JBBMFH010000016_1_78.
- H+ + NAD + 2 Reducedferredoxin -> NADH + 2 Oxidizedferredoxin in the cytosol. Ferredoxin:NAD oxidoreductase (EC 1.18.1.3), encoded by JBBMFH010000016_1_78.
Subsystem: FD-NADH-OXIDO

- H+ + NADH + Q -> NAD + QH2 in the cytosol. NADH:ubiquinone oxidoreductase (EC 1.6.5.9), encoded by (JBBMFH010000001_1_316 and JBBMFH010000001_1_317 and JBBMFH010000001_1_319 and (JBBMFH010000001_1_320 or JBBMFH010000001_1_327 or JBBMFH010000022_1_99) and JBBMFH010000001_1_321 and JBBMFH010000001_1_322 and (JBBMFH010000001_1_323 or JBBMFH010000022_1_94) and (JBBMFH010000001_1_324 or JBBMFH010000022_1_95) and (JBBMFH010000001_1_325 or JBBMFH010000022_1_97) and (JBBMFH010000001_1_326 or JBBMFH010000022_1_98) and JBBMFH010000022_1_96) or JBBMFH010000005_1_41.
- 5 H+ [cytosol] + O2 [cytosol] + 2 Ubiquinol-8 [cytosol] -> 2 H2O [cytosol] + 5 H+ [extracellular space] + 2 Ubiquinone-8 [cytosol]. ubiquinol oxidase (H+-transporting) (EC 7.1.1.3), encoded by (JBBMFH010000005_1_126 or JBBMFH010000006_1_39 or JBBMFH010000017_1_42 or JBBMFH010000034_1_16) and JBBMFH010000005_1_127.
Subsystem: NADH to cytochrome bo oxidase electron transfer II

- H+ + NADH + Q -> NAD + QH2 in the cytosol. NADH:ubiquinone oxidoreductase (EC 1.6.5.9), encoded by (JBBMFH010000001_1_316 and JBBMFH010000001_1_317 and JBBMFH010000001_1_319 and (JBBMFH010000001_1_320 or JBBMFH010000001_1_327 or JBBMFH010000022_1_99) and JBBMFH010000001_1_321 and JBBMFH010000001_1_322 and (JBBMFH010000001_1_323 or JBBMFH010000022_1_94) and (JBBMFH010000001_1_324 or JBBMFH010000022_1_95) and (JBBMFH010000001_1_325 or JBBMFH010000022_1_97) and (JBBMFH010000001_1_326 or JBBMFH010000022_1_98) and JBBMFH010000022_1_96) or JBBMFH010000005_1_41.
- 4 H+ [cytosol] + O2 [cytosol] + 2 Ubiquinol-8 [cytosol] -> 2 H2O [cytosol] + 4 H+ [extracellular space] + 2 Ubiquinone-8 [cytosol]. ubiquinol oxidase (EC 7.1.1.7), encoded by (JBBMFH010000005_1_126 or JBBMFH010000017_1_42 or JBBMFH010000034_1_16) and JBBMFH010000005_1_127.
Subsystem: NADH to cytochrome bd oxidase electron transfer II

- H+ + NADH + Q -> NAD + QH2 in the cytosol. NADH:ubiquinone oxidoreductase (EC 1.6.5.9), encoded by (JBBMFH010000001_1_316 and JBBMFH010000001_1_317 and JBBMFH010000001_1_319 and (JBBMFH010000001_1_320 or JBBMFH010000001_1_327 or JBBMFH010000022_1_99) and JBBMFH010000001_1_321 and JBBMFH010000001_1_322 and (JBBMFH010000001_1_323 or JBBMFH010000022_1_94) and (JBBMFH010000001_1_324 or JBBMFH010000022_1_95) and (JBBMFH010000001_1_325 or JBBMFH010000022_1_97) and (JBBMFH010000001_1_326 or JBBMFH010000022_1_98) and JBBMFH010000022_1_96) or JBBMFH010000005_1_41.
- Nitrate + Ubiquinol-8 -> H2O + Nitrite + Ubiquinone-8 in the cytosol. NarA (EC 1.7.5.1), encoded by (JBBMFH010000020_1_1 or JBBMFH010000021_1_41) and (JBBMFH010000020_1_3 or JBBMFH010000021_1_39) and (JBBMFH010000020_1_4 or JBBMFH010000021_1_38).
Subsystem: nitrate reduction VIIIb (dissimilatory)

- Base Q + tRNA guanine <-> H+ + Guanine + tRNA queuine in the cytosol. tRNA-guanine:queuine tRNA-ribosyltransferase (EC 2.4.2.29), encoded by JBBMFH010000006_1_7.
Subsystem: queuosine biosynthesis

- Base Q + tRNA guanine <-> H+ + Guanine + tRNA queuine in the cytosol. tRNA-guanine:queuine tRNA-ribosyltransferase (EC 2.4.2.29), encoded by JBBMFH010000006_1_7.
Subsystem: queuosine biosynthesis II (queuine salvage)

- Base Q + tRNA guanine <-> H+ + Guanine + tRNA queuine in the cytosol. tRNA-guanine:queuine tRNA-ribosyltransferase (EC 2.4.2.29), encoded by JBBMFH010000006_1_7.
Subsystem: queuosine biosynthesis III (queuosine salvage)

- kdo2-lipid iva + Dodecanoyl-ACP -> ACP + Lauroyl-KDO2-lipid IV(A) in the cytosol. Endotoxin Synthesis (lauroyl transferase) (EC 2.3.1.241), encoded by JBBMFH010000002_1_120 or JBBMFH010000017_1_8 or JBBMFH010000025_1_1.
- Myristoyl-ACP + Lauroyl-KDO2-lipid IV(A) -> ACP + kdo2-lipid a in the cytosol. Endotoxin Synthesis (myristoyl transferase) (EC 2.3.1.243), encoded by JBBMFH010000013_1_69.
Subsystem: (Kdo)2-lipid A biosynthesis I

- Octanoyl-ACP + Apoprotein -> H+ + ACP + Protein N6-(octanoyl)lysine in the cytosol. octanoyl-[acp]:protein N6-octanoyltransferase (EC 2.3.1.181), encoded by JBBMFH010000005_1_60.
Subsystem: lipoate biosynthesis and incorporation III (Bacillus)

- Octanoyl-ACP + Apoprotein -> H+ + ACP + Protein N6-(octanoyl)lysine in the cytosol. octanoyl-[acp]:protein N6-octanoyltransferase (EC 2.3.1.181), encoded by JBBMFH010000005_1_60.
Subsystem: lipoate biosynthesis and incorporation I

- H2O + NAD + Geranial <-> 2 H+ + NADH + Geranic acid in the cytosol. rxn07875 (EC 1.2.1.86), encoded by JBBMFH010000007_1_132 or JBBMFH010000012_1_32 or JBBMFH010000012_1_91 or JBBMFH010000016_1_84 or JBBMFH010000017_1_39 or JBBMFH010000024_1_24 or JBBMFH010000029_1_24 or JBBMFH010000029_1_8 or JBBMFH010000035_1_39 or JBBMFH010000042_1_10.
Subsystem: beta myrcene degradation

- UDP-N-acetylglucosamine + Undecaprenylphosphate <-> UMP + Undecaprenyl diphospho N-acetyl-glucosamine in the cytosol. UDP-N-acetyl-D-glucosamine:undecaprenyl-phosphate N-acetyl-D-glucosamine phosphotransferase (EC 2.7.8.33), encoded by JBBMFH010000018_1_70.
Subsystem: Escherichia coli serotype O:86 O antigen biosynthesis